Synthesis and degradation of ketone bodies in Rhodotorula toruloides NP11
Subsystem of Rhodosporidium toruloides-GEM_v1.3.0 (SysBioChalmers/MESBcourse), a genome-scale metabolic model of Rhodotorula toruloides NP11. It holds 7 reactions and 4 genes.
The model file names no subsystems; reactions are grouped by the subsystem or pathway that their identifiers have in BiGG, VMH, KEGG or MetaCyc, so a group may be only a fragment of its pathway.

1. acetyl-CoA C-acetyltransferase (r_0103), EC 2.3.1.9
   11.523 prot_M7WL18 + 2 acetyl-CoA -> acetoacetyl-CoA + CoA  (cytoplasm)
   Genes: RHTO_02048
   Rhea 21036; KEGG R00238; MetaNetX MNXR95194
   Note: Included by getModelFromHomology

2. hydroxymethylglutaryl CoA synthase (r_0559), EC 2.3.3.10
   3.22669 prot_M7XBA0 + acetoacetyl-CoA + acetyl-CoA + H2O -> 3-hydroxy-3-methylglutaryl-CoA + CoA + H+  (cytoplasm)
   Genes: RHTO_02305
   Rhea 10188; KEGG R01978; MetaNetX MNXR100660;MNXR107257
   Note: Included by getModelFromHomology

3. acetyl-CoA C-acetyltransferase (r_0104), EC 2.3.1.9
   11.523 prot_M7WL18 [cytoplasm] + 2 acetyl-CoA [mitochondrion] -> acetoacetyl-CoA [mitochondrion] + CoA [mitochondrion]
   Genes: RHTO_02048
   Rhea 21036; KEGG R00238; MetaNetX MNXR95194
   Note: Included by getModelFromHomology

4. hydroxymethylglutaryl CoA synthase (r_0560), EC 2.3.3.10
   3.22669 prot_M7XBA0 [cytoplasm] + acetoacetyl-CoA [mitochondrion] + acetyl-CoA [mitochondrion] + H2O [mitochondrion] -> 3-hydroxy-3-methylglutaryl-CoA [mitochondrion] + CoA [mitochondrion] + H+ [mitochondrion]
   Genes: RHTO_02305
   Rhea 10188; KEGG R01978; MetaNetX MNXR100660;MNXR107257
   Note: Included by getModelFromHomology

5. hydroxymethylglutaryl-CoA lyase (y300050), EC 4.1.3.4
   0.0709054 prot_M7XZ40 [cytoplasm] + 3-hydroxy-3-methylglutaryl-CoA [mitochondrion] -> acetoacetate [mitochondrion] + acetyl-CoA [mitochondrion]
   Genes: RHTO_00006
   Evidence: PMID 1099, 051946
   Rhea 24404; KEGG R01360; MetaNetX MNXR100662;MNXR106950
   Note: Included by getModelFromHomology

6. succinyl-CoA:acetoacetate CoA-transferase (y300059), EC 2.8.3.5
   acetoacetate [mitochondrion] + 0.156166 prot_M7X1C7 [cytoplasm] + succinyl-CoA [mitochondrion] -> acetoacetyl-CoA [mitochondrion] + succinate [mitochondrion]
   Genes: RHTO_06125
   Rhea 25480; KEGG R00410; MetaNetX MNXR102148
   Note: Included by getModelFromHomology

7. succinyl-CoA:acetoacetate CoA-transferase (reversible) (y300059_REV), EC 2.8.3.5
   0.0122809 prot_M7X1C7 [cytoplasm] + acetoacetyl-CoA [mitochondrion] + succinate [mitochondrion] -> acetoacetate [mitochondrion] + succinyl-CoA [mitochondrion]
   Genes: RHTO_06125
   Rhea 25480; KEGG R00410; MetaNetX MNXR102148
   Note: Included by getModelFromHomology

Genes: RHTO_02048, RHTO_02305, RHTO_00006, RHTO_06125